Transport [c, mm] in Saccharomyces cerevisiae S288C
Subsystem of The Consensus Genome-Scale Metabolic Model of Yeast (hongzhonglu/digital_cell_course), a genome-scale metabolic model of Saccharomyces cerevisiae S288C. It holds 14 reactions.

- H2O [cytoplasm] ⇌ H2O [mitochondrial membrane]. H2O transport, cytoplasm-mitochondrial membrane, no gene assigned.
- CO2 [cytoplasm] ⇌ CO2 [mitochondrial membrane]. carbon dioxide transport, cytoplasm-mitochondrial membrane, no gene assigned.
- palmitoleoyl-CoA(4-) [cytoplasm] ⇌ palmitoleoyl-CoA(4-) [mitochondrial membrane]. palmitoleoyl-CoA transport, cytoplasm-mitochondrial membrane, no gene assigned.
- oleoyl-CoA [cytoplasm] ⇌ oleoyl-CoA [mitochondrial membrane]. oleoyl-CoA transport, cytoplasm-mitochondrial membrane, no gene assigned.
- diglyceride (1-16:0, 2-16:1) [mitochondrial membrane] ⇌ diglyceride (1-16:0, 2-16:1) [cytoplasm]. diglyceride (1-16:0, 2-16:1) transport, mitochondrial membrane-cytoplasm, no gene assigned.
- diglyceride (1-16:1, 2-16:1) [mitochondrial membrane] ⇌ diglyceride (1-16:1, 2-16:1) [cytoplasm]. diglyceride (1-16:1, 2-16:1) transport, mitochondrial membrane-cytoplasm, no gene assigned.
- diglyceride (1-18:0, 2-16:1) [mitochondrial membrane] ⇌ diglyceride (1-18:0, 2-16:1) [cytoplasm]. diglyceride (1-18:0, 2-16:1) transport, mitochondrial membrane-cytoplasm, no gene assigned.
- diglyceride (1-18:1, 2-16:1) [mitochondrial membrane] ⇌ diglyceride (1-18:1, 2-16:1) [cytoplasm]. diglyceride (1-18:1, 2-16:1) transport, mitochondrial membrane-cytoplasm, no gene assigned.
- diglyceride (1-16:0, 2-18:1) [mitochondrial membrane] ⇌ diglyceride (1-16:0, 2-18:1) [cytoplasm]. diglyceride (1-16:0, 2-18:1) transport, mitochondrial membrane-cytoplasm, no gene assigned.
- diglyceride (1-16:1, 2-18:1) [mitochondrial membrane] ⇌ diglyceride (1-16:1, 2-18:1) [cytoplasm]. diglyceride (1-16:1, 2-18:1) transport, mitochondrial membrane-cytoplasm, no gene assigned.
- palmitate [mitochondrial membrane] ⇌ palmitate [cytoplasm]. palmitate transport, mitochondrial membrane-cytoplasm, no gene assigned.
- stearate [mitochondrial membrane] ⇌ stearate [cytoplasm]. stearate transport, mitochondrial membrane-cytoplasm, no gene assigned.
- phosphatidylglycerol backbone [mitochondrial membrane] → phosphatidylglycerol backbone [cytoplasm]. phosphatidylglycerol transport, no gene assigned. pseudo-reaction part of the SLIMEr formalism (PR #112); units in mg/gDWh
- cardiolipin backbone [mitochondrial membrane] → cardiolipin backbone [cytoplasm]. cardiolipin transport, no gene assigned. pseudo-reaction part of the SLIMEr formalism (PR #112); units in mg/gDWh